Purine synthesis in Escherichia coli FRIK1990
Subsystem of AGORA2 Escherichia coli FRIK1990, a genome-scale metabolic model of Escherichia coli FRIK1990, version 2.01. It holds 13 reactions and 13 genes.

reaction | equation | compartment | EC | gene rule | PMID
adenylsuccinate lyase | N6-(1,2-Dicarboxyethyl)-AMP ⇌ AMP + Fumarate | cytosol | 4.3.2.2 | (WP_000423729.1 or ECFRIK1990_RS08310) or (WP_000423729.1 or ECFRIK1990_RS08310) | -
adenylosuccinate lyase | (S)-2-[5-Amino-1-(5-phospho-D-ribosyl)imidazole-4-carboxamido]succinate ⇌ 5-Amino-1-(5-Phospho-D-ribosyl)imidazole-4-carboxamide + Fumarate | cytosol | 4.3.2.2 | (WP_000423729.1 or ECFRIK1990_RS08310) or (ECFRIK1990_RS08310 or WP_000423729.1) | -
Phosphoribosylaminoimidazolecarboxamide Formyltransferase | 10-Formyltetrahydrofolate + 5-Amino-1-(5-Phospho-D-ribosyl)imidazole-4-carboxamide ⇌ 5-Formamido-1-(5-phospho-D-ribosyl)imidazole-4-carboxamide + 5,6,7,8-Tetrahydrofolate | cytosol | 2.1.2.3 | 1005478.3.4745_12.peg | -
IMP Cyclohydrolase | H2O + IMP ⇌ 5-Formamido-1-(5-phospho-D-ribosyl)imidazole-4-carboxamide | cytosol | 2.1.2.3, 3.5.4.10 | 1005478.3.4745_12.peg | -
Glutamine Phosphoribosyldiphosphate Amidotransferase | L-glutamine + H2O + 5-Phospho-alpha-D-ribose 1-diphosphate → L-glutamate + Diphosphate + 5-Phospho-beta-D-ribosylamine | cytosol | 2.4.2.14 | 1005478.3.2932.peg | -
phosphoribosylglycinamide synthetase | ATP + Glycine + 5-Phospho-beta-D-ribosylamine → ADP + N1-(5-Phospho-D-ribosyl)glycinamide + H+ + phosphate | cytosol | 6.3.4.13 | 1005478.3.4744.peg | -
phosphoribosylglycinamide formyltransferase, irreversible | 10-Formyltetrahydrofolate + N1-(5-Phospho-D-ribosyl)glycinamide → N2-Formyl-N1-(5-phospho-D-ribosyl)glycinamide + H+ + 5,6,7,8-Tetrahydrofolate | cytosol | 2.1.2.2 | 1005478.3.3156_3.peg | -
Phosphoribosylformylglycinamidine Synthase | ATP + N2-Formyl-N1-(5-phospho-D-ribosyl)glycinamide + L-glutamine + H2O → ADP + 2-(Formamido)-N1-(5-phospho-D-ribosyl)acetamidine + L-glutamate + H+ + phosphate | cytosol | 6.3.5.3 | 1005478.3.3223_5_6.peg or 1005478.3.3223_5_6.peg | -
phosphoribosylaminoimidazole synthase | ATP + 2-(Formamido)-N1-(5-phospho-D-ribosyl)acetamidine → ADP + 5-amino-1-(5-phospho-D-ribosyl)imidazole + 2 H+ + phosphate | cytosol | 6.3.3.1 | 1005478.3.3155_8.peg | -
Phosphoribosylaminoimidazole carboxylase | 5-amino-1-(5-phospho-D-ribosyl)imidazole + ATP + Bicarbonate → 5-amino-1-(5-phospho-D-ribosyl)imidazole-4-carboxylate + ADP + H+ + phosphate | cytosol | 4.1.1.21 | 1005478.3.570_15.peg | -
phosphoribosylaminoimidazolesuccinocarboxamide synthase | 5-amino-1-(5-phospho-D-ribosyl)imidazole-4-carboxylate + L-aspartate + ATP → (S)-2-[5-Amino-1-(5-phospho-D-ribosyl)imidazole-4-carboxamido]succinate + ADP + H+ + phosphate | cytosol | 6.3.2.6 | 1005478.3.3131_10.peg | -
GAR transformylase-T | ATP + Formate + N1-(5-Phospho-D-ribosyl)glycinamide → ADP + N2-Formyl-N1-(5-phospho-D-ribosyl)glycinamide + H+ + phosphate | cytosol | 2.1.2.- | WP_000173471.1 or ECFRIK1990_RS13320 | -
Insosine Kinase | ATP + Inosine → ADP + H+ + IMP | cytosol | 2.7.1.73 | ECFRIK1990_RS02750 | -